Sulfur cycle - Lacticaseibacillus rhamnosus ATCC 8530
KEGG pathway lra01320
Organism: Lacticaseibacillus rhamnosus ATCC 8530 (Prokaryotes > Bacteria > Bacilli > Lacticaseibacillus)
Genes are placed on KEGG's reference pathway by orthology. The organism may not use every step.
Class: Pathway map

Sulfur is one of the six most common chemical elements CHNOPS that constitute living organisms. This map shows a biogeochemical cycle of sulfur compounds and how different microorganisms are responsible for chemical transformations under different environments including atmospheric, hydrospheric and lithospheric environments. Details of chemical reactions and responsible enzymes are shown in map00920 for Sulfur metabolism. Here chemical transformations are represented by KEGG modules, including sulfur reduction from elemental sulfur to hydrogen sulfide by sulfur-reducing bacteria and archaea, sulfide oxidation from hydrogen sulfide to elemental sulfur by sulfur-oxidizing phototrophs, sulfur oxidataion from thiosulfate to sulfate by sulfur-oxidizing chemotrophs, dissimilatory sulfate reduction by sulfate-reducing bacteria and archaea, and assimilatory sulfate reduction by both prokaryotes and eukaryotes excluding animals.

Reactions
  Hydrogen sulfide => L-Cysteine. O-Acetyl-L-serine + Hydrogen sulfide <=> L-Cysteine + Acetate (R00897, EC 2.5.1.47). Catalysed by cysteine synthase: LRHK_2614, cysK (LRHK_566).

Modules complete in this genome
  Cysteine biosynthesis, serine => cysteine (M00021)
